One subsystem of m9-EX_cit_e:7.44Context_Model (extrevaro/e-merlin), a genome-scale metabolic model of Pseudomonas putida KT2440: 22 reactions and 20 genes.
The model file names no subsystems; reactions are grouped by the subsystem or pathway that their identifiers have in BiGG, VMH, KEGG or MetaCyc, so a group may be only a fragment of its pathway.

1. Aspartate carbamoyltransferase, EC 2.1.3.2
   L-Aspartate + Carbamoyl phosphate -> N-Carbamoyl-L-aspartate + H+ + Phosphate  (cytosol)
   Genes: PP_4998 and PP_4999

2. Dihydroorotase, EC 3.5.2.3
   (S)-Dihydroorotate + H2O <-> N-Carbamoyl-L-aspartate + H+  (cytosol)
   Genes: PP_1086

3. CTP synthase (glutamine), EC 6.3.4.2
   ATP C10H12N5O13P3 + L-Glutamine + H2O + UTP C9H11N2O15P3 -> ADP C10H12N5O10P2 + CTP C9H12N3O14P3 + L-Glutamate + 2 H+ + Phosphate  (cytosol)
   Genes: PP_1610

4. Dihydoorotic acid dehydrogenase (quinone8)
   (S)-Dihydroorotate + Ubiquinone-8 -> Orotate C5H3N2O4 + Ubiquinol-8  (cytosol)
   Genes: PP_2095

5. Orotate phosphoribosyltransferase, EC 2.4.2.10
   Orotidine 5'-phosphate + Diphosphate <-> Orotate C5H3N2O4 + 5-Phospho-alpha-D-ribose 1-diphosphate  (cytosol)
   Genes: PP_5291

6. Glutamine phosphoribosyldiphosphate amidotransferase, EC 2.4.2.14
   L-Glutamine + H2O + 5-Phospho-alpha-D-ribose 1-diphosphate -> L-Glutamate + Diphosphate + 5-Phospho-beta-D-ribosylamine  (cytosol)
   Genes: PP_2000

7. Phosphoribosylglycinamide formyltransferase, EC 2.1.2.2
   10-Formyltetrahydrofolate + N1-(5-Phospho-D-ribosyl)glycinamide <-> N2-Formyl-N1-(5-phospho-D-ribosyl)glycinamide + H+ + 5,6,7,8-Tetrahydrofolate  (cytosol)
   Genes: PP_1664

8. Phosphoribosylformylglycinamidine synthase, EC 6.3.5.3
   ATP C10H12N5O13P3 + N2-Formyl-N1-(5-phospho-D-ribosyl)glycinamide + L-Glutamine + H2O -> ADP C10H12N5O10P2 + 2-(Formamido)-N1-(5-phospho-D-ribosyl)acetamidine + L-Glutamate + H+ + Phosphate  (cytosol)
   Genes: PP_1037

9. Phosphoribosylaminoimidazole synthase, EC 6.3.3.1
   ATP C10H12N5O13P3 + 2-(Formamido)-N1-(5-phospho-D-ribosyl)acetamidine -> ADP C10H12N5O10P2 + 5-amino-1-(5-phospho-D-ribosyl)imidazole + 2 H+ + Phosphate  (cytosol)
   Genes: PP_1665

10. Phosphoribosylaminoimidazole carboxylase, EC 6.3.4.18
   5-amino-1-(5-phospho-D-ribosyl)imidazole + ATP C10H12N5O13P3 + Bicarbonate -> 5-phosphoribosyl-5-carboxyaminoimidazole + ADP C10H12N5O10P2 + H+ + Phosphate  (cytosol)
   Genes: PP_5335

11. Phosphoribosylaminoimidazole carboxylase (mutase rxn), EC 5.4.99.18
   5-amino-1-(5-phospho-D-ribosyl)imidazole-4-carboxylate <-> 5-phosphoribosyl-5-carboxyaminoimidazole  (cytosol)
   Genes: PP_5336

12. Phosphoribosylaminoimidazolecarboxamide formyltransferase, EC 2.1.2.3
   10-Formyltetrahydrofolate + 5-Amino-1-(5-Phospho-D-ribosyl)imidazole-4-carboxamide <-> 5-Formamido-1-(5-phospho-D-ribosyl)imidazole-4-carboxamide + 5,6,7,8-Tetrahydrofolate  (cytosol)
   Genes: PP_4822

13. IMP cyclohydrolase, EC 2.1.2.3, 3.5.4.10
   H2O + IMP C10H11N4O8P <-> 5-Formamido-1-(5-phospho-D-ribosyl)imidazole-4-carboxamide  (cytosol)
   Genes: PP_4822

14. GAR transformylase-T, EC 2.1.2, 2.1.2.-
   ATP C10H12N5O13P3 + Formate + N1-(5-Phospho-D-ribosyl)glycinamide -> ADP C10H12N5O10P2 + N2-Formyl-N1-(5-phospho-D-ribosyl)glycinamide + H+ + Phosphate  (cytosol)
   Genes: PP_1457

15. IMP dehydrogenase, EC 1.1.1.205
   H2O + IMP C10H11N4O8P + NAD+ -> H+ + NADH + Xanthosine 5'-phosphate  (cytosol)
   Genes: PP_1031

16. GMP synthase, EC 6.3.5.2
   ATP C10H12N5O13P3 + L-Glutamine + H2O + Xanthosine 5'-phosphate -> AMP C10H12N5O7P + L-Glutamate + GMP C10H12N5O8P + 2 H+ + Diphosphate  (cytosol)
   Genes: PP_1032

17. Orotidine-5'-phosphate decarboxylase, EC 4.1.1.23
   H+ + Orotidine 5'-phosphate -> CO2 + UMP C9H11N2O9P  (cytosol)
   Genes: PP_1815

18. Phosphoribosylaminoimidazolesuccinocarboxamide synthase, EC 6.3.2.6
   5-amino-1-(5-phospho-D-ribosyl)imidazole-4-carboxylate + L-Aspartate + ATP C10H12N5O13P3 -> (S)-2-[5-Amino-1-(5-phospho-D-ribosyl)imidazole-4-carboxamido]succinate + ADP C10H12N5O10P2 + H+ + Phosphate  (cytosol)
   Genes: PP_1240

19. Adenylosuccinate lyase, EC 4.3.2.2
   (S)-2-[5-Amino-1-(5-phospho-D-ribosyl)imidazole-4-carboxamido]succinate <-> 5-Amino-1-(5-Phospho-D-ribosyl)imidazole-4-carboxamide + Fumarate  (cytosol)
   Genes: PP_4016

20. Fumarate dependent DHORD, EC 1.3.98.1
   (S)-Dihydroorotate + Fumarate -> Orotate C5H3N2O4 + Succinate  (cytosol)
   Genes: PP_2095

21. Adenylsuccinate lyase, EC 4.3.2.2
   N6-(1,2-Dicarboxyethyl)-AMP <-> AMP C10H12N5O7P + Fumarate  (cytosol)
   Genes: PP_4016

22. Adenylosuccinate synthase, EC 6.3.4.4
   L-Aspartate + GTP C10H12N5O14P3 + IMP C10H11N4O8P -> N6-(1,2-Dicarboxyethyl)-AMP + GDP C10H12N5O11P2 + 2 H+ + Phosphate  (cytosol)
   Genes: PP_4889

Subsystem: Purine and Pyrimidine Biosynthesis